Carnitine shuttle in Homo sapiens
Subsystem of Shen2019 (dwgoblue/SCOOTI), a genome-scale metabolic model of Homo sapiens. It holds 107 reactions and 6 genes.

1. carnitine O-palmitoyltransferase (ADRNCPT1)
   adrenyl coenzyme A + L-Carnitine => Adrenyl carnitine + CoA  (cytosol)
   Genes: CPT1B or CPT1B or CPT1B or CPT1C or CPT1A or CPT1B

2. transport into the mitochondria (carnitine) (ADRNCRNt)
   Adrenyl carnitine [cytosol] => Adrenyl carnitine [mitochondrion]
   Genes: SLC25A20 or SLC25A20

3. carnitine transferase (ADRNCPT2)
   Adrenyl carnitine + CoA => adrenyl coenzyme A + L-Carnitine  (mitochondrion)
   Genes: CPT2

4. carnitine O-aceyltransferase, mitochondrial (CSNAT2m)
   CoA + propionyl-carnitine <=> L-Carnitine + Propanoyl-CoA  (mitochondrion)
   Genes: CRAT

5. 2,6 dimethylheptanoly CoA carnitine transferase (DMHPTCRNCPT2)
   CoA + 2,6 dimethylheptanoyl carnitine <=> L-Carnitine + 2,6 dimethylheptanoyl-CoA  (mitochondrion)

6. carnitine transferase (ARACHCPT1)
   arachidyl coenzyme A + L-Carnitine => arachidyl carnitine + CoA  (cytosol)
   Genes: CPT1B or CPT1B or CPT1B or CPT1C or CPT1A or CPT1B

7. transport into the mitochondria (carnitine) (ARACHCRNt)
   arachidyl carnitine [cytosol] => arachidyl carnitine [mitochondrion]
   Genes: SLC25A20

8. carnitine transferase (ARACHCPT2)
   arachidyl carnitine + CoA => arachidyl coenzyme A + L-Carnitine  (mitochondrion)
   Genes: CPT2

9. carnitine O-palmitoyltransferase (C160CPT1), EC 2.3.1.21
   L-Carnitine + Palmitoyl-CoA (n-C16:0CoA) => CoA + L-Palmitoylcarnitine  (cytosol)
   Genes: CPT1C or CPT1B or CPT1B or CPT1B or CPT1A or CPT1B

10. C160 transport into the mitochondria (C160CRNt)
   L-Palmitoylcarnitine [cytosol] => L-Palmitoylcarnitine [mitochondrion]
   Genes: SLC25A20

11. C160 transport into the mitochondria (C160CPT2), EC 2.3.1.21
   CoA + L-Palmitoylcarnitine => L-Carnitine + Palmitoyl-CoA (n-C16:0CoA)  (mitochondrion)
   Genes: CPT2

12. carnitine O-palmitoyltransferase (C161CPT1)
   L-Carnitine + Hexadecenoyl-CoA (n-C16:1CoA) => CoA + Hexadecenoyl carnitine  (cytosol)
   Genes: CPT1B or CPT1B or CPT1B or CPT1C or CPT1A or CPT1B

13. C161 transport into the mitochondria (C161CRNt)
   Hexadecenoyl carnitine [cytosol] => Hexadecenoyl carnitine [mitochondrion]
   Genes: SLC25A20

14. C161 transport into the mitochondria (C161CPT2)
   CoA + Hexadecenoyl carnitine => L-Carnitine + Hexadecenoyl-CoA (n-C16:1CoA)  (mitochondrion)
   Genes: CPT2

15. carnitine O-palmitoyltransferase (C161CPT12)
   L-Carnitine + trans-Hexadec-2-enoyl-CoA => CoA + trans-Hexadec-2-enoyl carnitine  (cytosol)
   Genes: CPT1C or CPT1B or CPT1B or CPT1B or CPT1A or CPT1B

16. C161 transport into the mitochondria (C161CRN2t)
   trans-Hexadec-2-enoyl carnitine [cytosol] => trans-Hexadec-2-enoyl carnitine [mitochondrion]
   Genes: SLC25A20

17. C161 transport into the mitochondria (C161CPT22)
   CoA + trans-Hexadec-2-enoyl carnitine => L-Carnitine + trans-Hexadec-2-enoyl-CoA  (mitochondrion)
   Genes: CPT2

18. carnitine O-stearoyl transferase (C180CPT1)
   L-Carnitine + Stearoyl-CoA (n-C18:0CoA) => CoA + stearoylcarnitine  (cytosol)
   Genes: CPT1B or CPT1B or CPT1C or CPT1B or CPT1A or CPT1B

19. C180 transport into the mitochondria (C180CRNt)
   stearoylcarnitine [cytosol] => stearoylcarnitine [mitochondrion]
   Genes: SLC25A20

20. carnitine O-stearoyl transferase (C180CPT2)
   CoA + stearoylcarnitine => L-Carnitine + Stearoyl-CoA (n-C18:0CoA)  (mitochondrion)
   Genes: CPT2

21. carnitine octadecenoyl transferase (C181CPT1)
   L-Carnitine + Octadecenoyl-CoA (n-C18:1CoA) => CoA + octadecenoyl carnitine  (cytosol)
   Genes: CPT1C or CPT1B or CPT1A or CPT1B or CPT1B or CPT1B

22. C181 transport into the mitochondria (C181CRNt)
   octadecenoyl carnitine [cytosol] => octadecenoyl carnitine [mitochondrion]
   Genes: SLC25A20

23. carnitine octadecenoyl transferase (C181CPT2)
   CoA + octadecenoyl carnitine => L-Carnitine + Octadecenoyl-CoA (n-C18:1CoA)  (mitochondrion)
   Genes: CPT2

24. carnitine C20:4 transferase (C204CPT1)
   C20:4-CoA + L-Carnitine => C20:4 carnitine + CoA  (cytosol)
   Genes: CPT1C or CPT1B or CPT1A or CPT1B or CPT1B or CPT1B

25. arachidonic acid transport into the mitochondria (C204CRNt)
   C20:4 carnitine [cytosol] => C20:4 carnitine [mitochondrion]

26. arachidonic acid transport into the mitochondria (C204CPT2)
   C20:4 carnitine + CoA => C20:4-CoA + L-Carnitine  (mitochondrion)
   Genes: CPT2

27. carnitine C22:6 transferase (C226CPT1)
   cervonyl coenzyme A + L-Carnitine => cervonyl carnitine + CoA  (cytosol)
   Genes: CPT1C or CPT1B or CPT1A or CPT1B or CPT1B or CPT1B

28. C226 transport into the mitochondria (C226CRNt)
   cervonyl carnitine [cytosol] => cervonyl carnitine [mitochondrion]

29. C226 transport into the mitochondria (C226CPT2)
   cervonyl carnitine + CoA => cervonyl coenzyme A + L-Carnitine  (mitochondrion)
   Genes: CPT2

30. carnitine O-palmitoyltransferase (CLPNDCPT1)
   clupanodonyl CoA + L-Carnitine => clupanodonyl carnitine + CoA  (cytosol)
   Genes: CPT1B or CPT1B or CPT1B or CPT1C or CPT1A or CPT1B

31. transport into the mitochondria (carnitine) (CLPNDCRNt)
   clupanodonyl carnitine [cytosol] => clupanodonyl carnitine [mitochondrion]
   Genes: SLC25A20

32. carnitine transferase (CLPNDCPT2)
   clupanodonyl carnitine + CoA => clupanodonyl CoA + L-Carnitine  (mitochondrion)
   Genes: CPT2

33. carnitine O-aceyltransferase, peroxisomal (CSNAT3x)
   L-Carnitine + Propanoyl-CoA <=> CoA + propionyl-carnitine  (peroxisome)
   Genes: CRAT

34. transport into the cytosol from peroxisome (carnitine) (PCRNtc)
   propionyl-carnitine [peroxisome] => propionyl-carnitine [cytosol]

35. transport into the mitochondria from cytosol (carnitine) (PCRNtm)
   propionyl-carnitine [cytosol] => propionyl-carnitine [mitochondrion]

36. carnitine O-acetyltransferase (CSNATr), EC 2.3.1.7
   Acetyl-CoA + L-Carnitine <=> O-Acetylcarnitine + CoA  (cytosol)

37. carnitine O-palmitoyltransferase (DCSPTN1CPT1)
   L-Carnitine + docosa-4,7,10,13,16-pentaenoyl coenzyme A => CoA + docosa-4,7,10,13,16-pentaenoyl carnitine  (cytosol)
   Genes: CPT1B or CPT1B or CPT1B or CPT1C or CPT1A or CPT1B

38. transport into the mitochondria (carnitine) (DCSPTN1CRNt)
   docosa-4,7,10,13,16-pentaenoyl carnitine [cytosol] => docosa-4,7,10,13,16-pentaenoyl carnitine [mitochondrion]
   Genes: SLC25A20

39. carnitine transferase (DCSPTN1CPT2)
   CoA + docosa-4,7,10,13,16-pentaenoyl carnitine => L-Carnitine + docosa-4,7,10,13,16-pentaenoyl coenzyme A  (mitochondrion)
   Genes: CPT2

40. carnitine O-palmitoyltransferase (DLNLCGCPT1)
   L-Carnitine + dihomo-gamma-linolenyl coenzyme A => CoA + dihomo-gamma-linolenyl carnitine  (cytosol)
   Genes: CPT1B or CPT1B or CPT1B or CPT1C or CPT1A or CPT1B

41. transport into the mitochondria (carnitine) (DLNLCGCRNt)
   dihomo-gamma-linolenyl carnitine [cytosol] => dihomo-gamma-linolenyl carnitine [mitochondrion]
   Genes: SLC25A20

42. carnitine transferase (DLNLCGCPT2)
   CoA + dihomo-gamma-linolenyl carnitine => L-Carnitine + dihomo-gamma-linolenyl coenzyme A  (mitochondrion)
   Genes: CPT2

43. carnitine fatty-acyl transferase (DMHPTCRNCPT1)
   L-Carnitine + 2,6 dimethylheptanoyl-CoA <=> CoA + 2,6 dimethylheptanoyl carnitine  (cytosol)

44. 2,6 dimethylheptanoyl crn transport (DMHPTCRNt)
   2,6 dimethylheptanoyl carnitine [cytosol] <=> 2,6 dimethylheptanoyl carnitine [mitochondrion]

45. carnitine O-palmitoyltransferase (EICOSTETCPT1)
   L-Carnitine + eicosatetranoyl coenzyme A => CoA + Eicosatetranoyl carnitine  (cytosol)
   Genes: CPT1B or CPT1B or CPT1B or CPT1C or CPT1A or CPT1B

46. transport into the mitochondria (carnitine) (EICOSTETCRNt)
   Eicosatetranoyl carnitine [cytosol] => Eicosatetranoyl carnitine [mitochondrion]
   Genes: SLC25A20

47. carnitine transferase (EICOSTETCPT2)
   CoA + Eicosatetranoyl carnitine => L-Carnitine + eicosatetranoyl coenzyme A  (mitochondrion)
   Genes: CPT2

48. carnitine O-palmitoyltransferase (ELAIDCPT1)
   L-Carnitine + trans-Octadec-2-enoyl-CoA => CoA + Elaidic carnitine  (cytosol)
   Genes: CPT1B or CPT1B or CPT1B or CPT1C or CPT1A or CPT1B

49. transport into the mitochondria (carnitine) (ELAIDCRNt)
   Elaidic carnitine [cytosol] => Elaidic carnitine [mitochondrion]
   Genes: SLC25A20

50. carnitine transferase (ELAIDCPT2)
   CoA + Elaidic carnitine => L-Carnitine + trans-Octadec-2-enoyl-CoA  (mitochondrion)
   Genes: CPT2

51. carnitine O-palmitoyltransferase (HEXCCPT1)
   L-Carnitine + Hexacosanoyl-CoA (n-C26:0CoA) => CoA + hexacosanoyl carnitine  (cytosol)
   Genes: CPT1B or CPT1B or CPT1B or CPT1C or CPT1A or CPT1B

52. transport into the mitochondria (carnitine) (HEXCCRNt)
   hexacosanoyl carnitine [cytosol] => hexacosanoyl carnitine [mitochondrion]
   Genes: SLC25A20

53. carnitine transferase (HEXCCPT2)
   CoA + hexacosanoyl carnitine => L-Carnitine + Hexacosanoyl-CoA (n-C26:0CoA)  (mitochondrion)
   Genes: CPT2

54. carnitine fatty-acyl transferase (HPDCACRNCPT1)
   L-Carnitine + heptadecanoyl coa => CoA + heptadecanoyl carnitine  (cytosol)
   Genes: CPT1B or CPT1B or CPT1A or CPT1C or CPT1B

55. heptadecanoate transport into the mitochondria (HPDCACRNt)
   heptadecanoyl carnitine [cytosol] => heptadecanoyl carnitine [mitochondrion]
   Genes: SLC25A20

56. heptadecanoate transport into the mitochondria (HPDCACRNCPT2)
   CoA + heptadecanoyl carnitine => L-Carnitine + heptadecanoyl coa  (mitochondrion)
   Genes: CPT2

57. carnitine O-palmitoyltransferase (LGNCCPT1)
   L-Carnitine + lignocericyl coenzyme A => CoA + lignoceryl carnitine  (cytosol)
   Genes: CPT1B or CPT1B or CPT1B or CPT1C or CPT1A or CPT1B

58. transport into the mitochondria (carnitine) (LGNCCRNt)
   lignoceryl carnitine [cytosol] => lignoceryl carnitine [mitochondrion]
   Genes: SLC25A20

59. transport into the mitochondria (carnitine) (LGNCCPT2)
   CoA + lignoceryl carnitine => L-Carnitine + lignocericyl coenzyme A  (mitochondrion)
   Genes: CPT2

60. carnitine O-palmitoyltransferase (LNELDCCPT1)
   L-Carnitine + linoelaidyl coenzyme A => CoA + Linoelaidyl carnitine  (cytosol)
   Genes: CPT1B or CPT1B or CPT1B or CPT1C or CPT1A or CPT1B

61. transport into the mitochondria (carnitine) (LNELDCCRNt)
   Linoelaidyl carnitine [cytosol] => Linoelaidyl carnitine [mitochondrion]
   Genes: SLC25A20

62. carnitine transferase (LNELDCCPT2)
   CoA + Linoelaidyl carnitine => L-Carnitine + linoelaidyl coenzyme A  (mitochondrion)
   Genes: CPT2

63. carnitine O-palmitoyltransferase (LNLCCPT1)
   L-Carnitine + linoleic coenzyme A => CoA + Linoleyl carnitine  (cytosol)
   Genes: CPT1B or CPT1B or CPT1B or CPT1C or CPT1A or CPT1B

64. transport into the mitochondria (carnitine) (LNLCCRNt)
   Linoleyl carnitine [cytosol] => Linoleyl carnitine [mitochondrion]
   Genes: SLC25A20

65. carnitine transferase (LNLCCPT2)
   CoA + Linoleyl carnitine => L-Carnitine + linoleic coenzyme A  (mitochondrion)
   Genes: CPT2

66. carnitine O-palmitoyltransferase (LNLNCACPT1)
   L-Carnitine + alpha-Linolenoyl-CoA => CoA + alpha-linolenyl carnitine  (cytosol)
   Genes: CPT1B or CPT1B or CPT1B or CPT1C or CPT1A or CPT1B

67. transport into the mitochondria (carnitine) (LNLNCACRNt)
   alpha-linolenyl carnitine [cytosol] => alpha-linolenyl carnitine [mitochondrion]
   Genes: SLC25A20

68. carnitine transferase (LNLNCACPT2)
   CoA + alpha-linolenyl carnitine => L-Carnitine + alpha-Linolenoyl-CoA  (mitochondrion)
   Genes: CPT2

69. carnitine O-palmitoyltransferase (LNLNCGCPT1)
   L-Carnitine + gamma-linolenoyl-CoA => CoA + gamma-linolenyl carnitine  (cytosol)
   Genes: CPT1B or CPT1B or CPT1B or CPT1C or CPT1A or CPT1B

70. transport into the mitochondria (carnitine) (LNLNCGCRNt)
   gamma-linolenyl carnitine [cytosol] => gamma-linolenyl carnitine [mitochondrion]
   Genes: SLC25A20

71. carnitine transferase (LNLNCGCPT2)
   CoA + gamma-linolenyl carnitine => L-Carnitine + gamma-linolenoyl-CoA  (mitochondrion)
   Genes: CPT2

72. carnitine O-palmitoyltransferase (NRVNCCPT1)
   L-Carnitine + nervonyl coenzyme A => CoA + Nervonyl carnitine  (cytosol)
   Genes: CPT1B or CPT1B or CPT1B or CPT1C or CPT1A or CPT1B

73. transport into the mitochondria (carnitine) (NRVNCCRNt)
   Nervonyl carnitine [cytosol] => Nervonyl carnitine [mitochondrion]
   Genes: SLC25A20

74. carnitine transferase (NRVNCCPT2)
   CoA + Nervonyl carnitine => L-Carnitine + nervonyl coenzyme A  (mitochondrion)
   Genes: CPT2

75. carnitine fatty-acyl transferase (PTDCACRNCPT1)
   L-Carnitine + pentadecanoyl Coenzyme A => CoA + pendtadenoyl carnitine  (cytosol)
   Genes: CPT1B or CPT1B or CPT1B or CPT1A or CPT1C or CPT1B

76. pentadecanoate transport into the mitochondria (PTDCACRNt)
   pendtadenoyl carnitine [cytosol] => pendtadenoyl carnitine [mitochondrion]
   Genes: SLC25A20

77. pentadecanoate transport into the mitochondria (PTDCACRNCPT2)
   CoA + pendtadenoyl carnitine => L-Carnitine + pentadecanoyl Coenzyme A  (mitochondrion)
   Genes: CPT2

78. carnitine fatty-acyl transferase (RTOTAL2CRNCPT1)
   R total 2 coenzyme A + L-Carnitine => R total 2 carnitine + CoA  (cytosol)
   Genes: CPT1B or CPT1B or CPT1B or CPT1A or CPT1C or CPT1B

79. R group transport into the mitochondria (RTOTAL2CRNt)
   R total 2 carnitine [cytosol] => R total 2 carnitine [mitochondrion]
   Genes: SLC25A20

80. R group transport into the mitochondria (RTOTAL2CRNCPT2)
   R total 2 carnitine + CoA => R total 2 coenzyme A + L-Carnitine  (mitochondrion)
   Genes: CPT2

81. carnitine fatty-acyl transferase (RTOTAL3CRNCPT1)
   R total 3 Coenzyme A + L-Carnitine => R total 3 carnitine + CoA  (cytosol)
   Genes: CPT1B or CPT1B or CPT1B or CPT1A or CPT1C or CPT1B

82. R group transport into the mitochondria (RTOTAL3CRNt)
   R total 3 carnitine [cytosol] => R total 3 carnitine [mitochondrion]
   Genes: SLC25A20

83. R group transport into the mitochondria (RTOTAL3CRNCPT2)
   R total 3 carnitine + CoA => R total 3 Coenzyme A + L-Carnitine  (mitochondrion)
   Genes: CPT2

84. carnitine fatty-acyl transferase (RTOTALCRNCPT1)
   R total Coenzyme A + L-Carnitine => R total carnitine + CoA  (cytosol)
   Genes: CPT1B or CPT1B or CPT1B or CPT1A or CPT1C or CPT1B

85. R group transport into the mitochondria (RTOTALCRNt)
   R total carnitine [cytosol] => R total carnitine [mitochondrion]
   Genes: SLC25A20

86. R group transport into the mitochondria (RTOTALCRNCPT2)
   R total carnitine + CoA => R total Coenzyme A + L-Carnitine  (mitochondrion)
   Genes: CPT2

87. carnitine O-palmitoyltransferase (STRDNCCPT1)
   L-Carnitine + stearidonyl coenzyme A => CoA + stearidonyl carnitine  (cytosol)
   Genes: CPT1B or CPT1B or CPT1B or CPT1C or CPT1A or CPT1B

88. transport into the mitochondria (carnitine) (STRDNCCRNt)
   stearidonyl carnitine [cytosol] => stearidonyl carnitine [mitochondrion]
   Genes: SLC25A20

89. carnitine transferase (STRDNCCPT2)
   CoA + stearidonyl carnitine => L-Carnitine + stearidonyl coenzyme A  (mitochondrion)
   Genes: CPT2

90. carnitine O-palmitoyltransferase (TETPENT3CPT1)
   L-Carnitine + tetracosapentaenoyl coenzyme A, n-3 => CoA + tetracosapentaenoyl carnitine  (cytosol)
   Genes: CPT1B or CPT1B or CPT1B or CPT1C or CPT1A or CPT1B

91. transport into the mitochondria (carnitine) (TETPENT3CRNt)
   tetracosapentaenoyl carnitine [cytosol] => tetracosapentaenoyl carnitine [mitochondrion]
   Genes: SLC25A20

92. carnitine transferase (TETPENT3CPT2)
   CoA + tetracosapentaenoyl carnitine => L-Carnitine + tetracosapentaenoyl coenzyme A, n-3  (mitochondrion)
   Genes: CPT2

93. carnitine O-palmitoyltransferase (TETPENT6CPT1)
   L-Carnitine + tetracosapentaenoyl coenzyme A, n-6 => CoA + tetracosapentaenoyl carnitine  (cytosol)
   Genes: CPT1B or CPT1B or CPT1B or CPT1C or CPT1A or CPT1B

94. transport into the mitochondria (carnitine) (TETPENT6CRNt)
   tetracosapentaenoyl carnitine [cytosol] => tetracosapentaenoyl carnitine [mitochondrion]
   Genes: SLC25A20

95. carnitine transferase (TETPENT6CPT2)
   CoA + tetracosapentaenoyl carnitine => L-Carnitine + tetracosapentaenoyl coenzyme A, n-6  (mitochondrion)
   Genes: CPT2

96. carnitine O-palmitoyltransferase (TETTET6CPT1)
   L-Carnitine + tetracosatetraenoyl coenzyme A => CoA + Tetracosatetraenoyl carnitine  (cytosol)
   Genes: CPT1B or CPT1B or CPT1B or CPT1C or CPT1A or CPT1B

97. transport into the mitochondria (carnitine) (TETTET6CRNt)
   Tetracosatetraenoyl carnitine [cytosol] => Tetracosatetraenoyl carnitine [mitochondrion]
   Genes: SLC25A20

98. carnitine transferase (TETTET6CPT2)
   CoA + Tetracosatetraenoyl carnitine => L-Carnitine + tetracosatetraenoyl coenzyme A  (mitochondrion)
   Genes: CPT2

99. carnitine O-palmitoyltransferase (TMNDNCCPT1)
   L-Carnitine + timnodonyl coenzyme A => CoA + Timnodonyl carnitine  (cytosol)
   Genes: CPT1B or CPT1B or CPT1B or CPT1C or CPT1A or CPT1B

100. transport into the mitochondria (carnitine) (TMNDNCCRNt)
   Timnodonyl carnitine [cytosol] => Timnodonyl carnitine [mitochondrion]
   Genes: SLC25A20

101. carnitine transferase (TMNDNCCPT2)
   CoA + Timnodonyl carnitine => L-Carnitine + timnodonyl coenzyme A  (mitochondrion)
   Genes: CPT2

102. carnitine O-palmitoyltransferase (TTDCPT1)
   L-Carnitine + Tetradecanoyl-CoA (n-C14:0CoA) => CoA + tetradecanoyl carnitine  (cytosol)
   Genes: CPT1B or CPT1B or CPT1A or CPT1B or CPT1C or CPT1B

103. transport into the mitochondria (carnitine) (TTDCRNt)
   tetradecanoyl carnitine [cytosol] => tetradecanoyl carnitine [mitochondrion]
   Genes: SLC25A20

104. carnitine transferase (TTDCPT2)
   CoA + tetradecanoyl carnitine => L-Carnitine + Tetradecanoyl-CoA (n-C14:0CoA)  (mitochondrion)
   Genes: CPT2

105. carnitine O-palmitoyltransferase (VACCCPT1)
   L-Carnitine + vaccenyl coenzyme A => CoA + Vaccenyl carnitine  (cytosol)
   Genes: CPT1B or CPT1B or CPT1B or CPT1C or CPT1A or CPT1B

106. transport into the mitochondria (carnitine) (VACCCRNt)
   Vaccenyl carnitine [cytosol] => Vaccenyl carnitine [mitochondrion]
   Genes: SLC25A20

107. carnitine transferase (VACCCPT2)
   CoA + Vaccenyl carnitine => L-Carnitine + vaccenyl coenzyme A  (mitochondrion)
   Genes: CPT2

Genes: CPT1B, CPT1C, CPT1A, CPT2, SLC25A20, CRAT